Cardiolipin Biosynthesis CL(i-12:0/i-13:0/20:0/21:0) (SMP0557361)

Organism: Bos taurus
Category: Metabolite Pathway / Metabolic
Propagated by homology from SMP0382024

Reactions among these elements:
1. Dihydroxyacetone phosphate + NADH => Glycerol 3-phosphate + NAD; catalyst: Glycerol-3-phosphate dehydrogenase [NAD(+)], cytoplasmic (GPD1)
2. Isododecanoyl-CoA + Glycerol 3-phosphate => Coenzyme A + LysoPA(i-12:0/0:0); catalyst: Glycerol-3-phosphate acyltransferase
3. LysoPA(i-12:0/0:0) + Isotridecanoyl-CoA => PA(i-12:0/i-13:0) + Coenzyme A; catalyst: 1-Acyl-sn-glycerol-3-phosphate acyltransferase epsilon
4. Cytidine triphosphate + PA(i-12:0/i-13:0) => Pyrophosphate + CDP-DG(i-12:0/i-13:0); catalyst: Phosphatidate cytidylyltransferase 2
5. CDP-DG(i-12:0/i-13:0) + Glycerol 3-phosphate => PGP(i-12:0/i-13:0) + Cytidine monophosphate; catalyst: CDP-diacylglycerol--glycerol-3-phosphate 3-phosphatidyltransferase, mitochondrial

Proteins:
Glycerol-3-phosphate dehydrogenase [NAD(+)], cytoplasmic (GPD1, Q5EA88); Glycerol-3-phosphate dehydrogenase [NAD(+)], cytoplasmic (GPD1, Q2HJE6); Phosphatidate cytidylyltransferase 2 (CDS2, A0JNC1); CDP-diacylglycerol--glycerol-3-phosphate 3-phosphatidyltransferase, mitochondrial (PGS1, Q2KJ28); Glycerol-3-phosphate acyltransferase; 1-Acyl-sn-glycerol-3-phosphate acyltransferase epsilon; Phosphatidylglycerophosphatase and protein-tyrosine phosphatase 1; Cardiolipin synthase

Genes in the diagram:
GPAM, AGPAT4, PTPMT1, CRLS1

Metabolites:
CDP-DG(i-12:0/i-13:0); Coenzyme A; Cytidine monophosphate; Cytidine triphosphate; Dihydroxyacetone phosphate; Glycerol 3-phosphate; Hydrogen Ion; Isododecanoyl-CoA; Isotridecanoyl-CoA; LysoPA(i-12:0/0:0); NAD; NADH; PA(i-12:0/i-13:0); PG(16:0/16:0); PGP(i-12:0/i-13:0); Phosphate; Pyrophosphate; Water

Description:
Cardiolipin (CL) is an important component of the inner mitochondrial membrane where it constitutes about 20% of the total lipid composition. It is essential for the optimal function of numerous enzymes that are involved in mitochondrial energy metabolism (Wikipedia). Cardiolipin biosynthesis occurs mainly in the mitochondria, but there also exists an alternative synthesis route for CDP-diacylglycerol that takes place in the endoplasmic reticulum. This second route may supplement this pathway. All membrane-localized enzymes are coloured dark green in the image. First, dihydroxyacetone phosphate (or glycerone phosphate) from glycolysis is used by the cytosolic enzyme glycerol-3-phosphate dehydrogenase [NAD(+)] to synthesize sn-glycerol 3-phosphate. Second, the mitochondrial outer membrane enzyme glycerol-3-phosphate acyltransferase esterifies an acyl-group to the sn-1 position of sn-glycerol 3-phosphate to form 1-acyl-sn-glycerol 3-phosphate (lysophosphatidic acid or LPA). Third, the enzyme 1-acyl-sn-glycerol-3-phosphate acyltransferase converts LPA into phosphatidic acid (PA or 1,2-diacyl-sn-glycerol 3-phosphate) by esterifying an acyl-group to the sn-2 position of the glycerol backbone. PA is then transferred to the inner mitochondrial membrane to continue cardiolipin synthesis. Fourth, magnesium-dependent phosphatidate cytidylyltransferase catalyzes the conversion of PA into CDP-diacylglycerol. Fifth, CDP-diacylglycerol--glycerol-3-phosphate 3-phosphatidyltransferase synthesizes phosphatidylglycerophosphate (PGP). Sixth, phosphatidylglycerophosphatase and protein-tyrosine phosphatase dephosphorylates PGP to form phosphatidylglycerol (PG). Last, cardiolipin synthase catalyzes the synthesis of cardiolipin by transferring a phosphatidyl group from a second CDP-diacylglycerol to PG. It requires a divalent metal cation cofactor.

References:
PMID 16305752, PMID 16276094, PMID 19393038